Nucleotide metabolism - Pseudomonas sp. VLB120
KEGG pathway psv01232
Organism: Pseudomonas sp. VLB120 (Prokaryotes > Bacteria > other Gammaproteobacteria > Pseudomonas)
Projected from a reference pathway through KEGG orthologs, so not all of it need apply to this organism.
Only part of this genome's gene assignments is listed here.
Class: Pathway map

Deoxyribonucleotide biosynthesis, ADP/GDP/CDP/UDP => dATP/dGTP/dCTP/dUTP (module M00053, complete in this genome):
Step 1: ADP => dADP. dADP + Thioredoxin disulfide + H2O <=> Thioredoxin + ADP (R02017, EC 1.17.4.1). Catalysed by ribonucleoside-diphosphate reductase alpha chain: PVLB_05840; ribonucleoside-diphosphate reductase beta chain: PVLB_05835.
Step 2: dADP <=> dATP. ATP + dADP <=> ADP + dATP (R01137, EC 2.7.4.6). Catalysed by nucleoside-diphosphate kinase: ndk (PVLB_20685).
Step 3: New starting compound: GDP => dGDP. dGDP + Thioredoxin disulfide + H2O <=> GDP + Thioredoxin (R02019, EC 1.17.4.1). Catalysed by ribonucleoside-diphosphate reductase alpha chain: PVLB_05840; ribonucleoside-diphosphate reductase beta chain: PVLB_05835.
Step 4: dGDP <=> dGTP. ATP + dGDP <=> ADP + dGTP (R01857, EC 2.7.4.6). Catalysed by nucleoside-diphosphate kinase: ndk.
Step 5: New starting compound: CDP => dCDP. dCDP + Thioredoxin disulfide + H2O <=> Thioredoxin + CDP (R02024, EC 1.17.4.1). Catalysed by ribonucleoside-diphosphate reductase alpha chain: PVLB_05840; ribonucleoside-diphosphate reductase beta chain: PVLB_05835.
Step 6: dCDP <=> dCTP. ATP + dCDP <=> ADP + dCTP (R02326, EC 2.7.4.6). Catalysed by nucleoside-diphosphate kinase: ndk.
Step 7: New starting compound: UDP <=> dUDP. dUDP + Thioredoxin disulfide + H2O <=> Thioredoxin + UDP (R02018, EC 1.17.4.1). Catalysed by ribonucleoside-diphosphate reductase alpha chain: PVLB_05840; ribonucleoside-diphosphate reductase beta chain: PVLB_05835.
Step 8: dUDP <=> dUTP. ATP + dUDP <=> ADP + dUTP (R02331, EC 2.7.4.6). Catalysed by nucleoside-diphosphate kinase: ndk.

Guanine ribonucleotide biosynthesis, IMP => GDP,GTP (module M00050, complete in this genome):
Step 1: IMP => Xanthosine 5'-phosphate. IMP + NAD+ + H2O <=> Xanthosine 5'-phosphate + NADH + H+ (R01130, EC 1.1.1.205). Catalysed by IMP dehydrogenase: PVLB_20020.
Step 2: Xanthosine 5'-phosphate => GMP. ATP + Xanthosine 5'-phosphate + Ammonia <=> AMP + Diphosphate + GMP (R01230, EC 6.3.5.2). Catalysed by GMP synthase (glutamine-hydrolysing): guaA (PVLB_20015). Alternatively: ATP + Xanthosine 5'-phosphate + L-Glutamine + H2O <=> AMP + Diphosphate + GMP + L-Glutamate (R01231, EC 6.3.5.2). Catalysed by GMP synthase (glutamine-hydrolysing): guaA.
Step 3: GMP <=> GDP. ATP + GMP <=> ADP + GDP (R00332, EC 2.7.4.8). Catalysed by guanylate kinase: gmk (PVLB_25075).
Step 4: GDP <=> GTP. ATP + GDP <=> ADP + GTP (R00330, EC 2.7.4.6). Catalysed by nucleoside-diphosphate kinase: ndk.

Pyrimidine ribonucleotide biosynthesis, UMP => UDP/UTP,CDP/CTP (module M00052, complete in this genome):
Step 1: UMP <=> UDP. ATP + UMP <=> ADP + UDP (R00158, EC 2.7.4.22). Catalysed by uridylate kinase: pyrH (PVLB_19475).
Step 2: UDP <=> UTP. ATP + UDP <=> ADP + UTP (R00156, EC 2.7.4.6). Catalysed by nucleoside-diphosphate kinase: ndk.
Step 3: UTP => CTP. ATP + UTP + Ammonia <=> ADP + Orthophosphate + CTP (R00571, EC 6.3.4.2). Catalysed by CTP synthase: pyrG (PVLB_19395). Alternatively: ATP + UTP + L-Glutamine + H2O <=> ADP + Orthophosphate + CTP + L-Glutamate (R00573, EC 6.3.4.2). Catalysed by CTP synthase: pyrG.
Step 4: CTP <=> CDP. ATP + CDP <=> ADP + CTP (R00570, EC 2.7.4.6). Catalysed by nucleoside-diphosphate kinase: ndk.

Adenine ribonucleotide degradation, AMP => Urate (module M00958, complete in this genome):
Step 1: AMP => IMP. Reaction R00181.
Step 2: IMP => Inosine. IMP + H2O <=> Inosine + Orthophosphate (R01126, EC 3.1.3.5, 3.1.3.-). Catalysed by 5'-nucleotidase: PVLB_15435; 5'/3'-nucleotidase: surE (PVLB_19345); GMP/IMP 5'-nucleotidase: PVLB_24270.
Step 3: From the substrate of step 1: AMP => Adenosine. AMP + H2O <=> Adenosine + Orthophosphate (R00183, EC 3.1.3.5). Catalysed by 5'-nucleotidase: PVLB_15435; 5'/3'-nucleotidase: surE.
Step 4: Adenosine => Inosine. Adenosine + H2O <=> Inosine + Ammonia (R01560, EC 3.5.4.4). Catalysed by purine-nucleoside/S-methyl-5'-thioadenosine phosphorylase / adenosine deaminase: PVLB_21890.
Step 5: Inosine <=> Hypoxanthine. Inosine + Orthophosphate <=> Hypoxanthine + alpha-D-Ribose 1-phosphate (R01863, EC 2.4.2.1). Catalysed by purine-nucleoside/S-methyl-5'-thioadenosine phosphorylase / adenosine deaminase: PVLB_21890; purine/pyrimidine-nucleoside phosphorylase: PVLB_16525.
Step 6: Hypoxanthine => Xanthine. Hypoxanthine + NAD+ + H2O <=> Xanthine + NADH + H+ (R01768, EC 1.17.1.4). Catalysed by xanthine dehydrogenase small subunit: PVLB_16720; xanthine dehydrogenase large subunit: PVLB_16725.
Step 7: Xanthine => Urate. Xanthine + NAD+ + H2O <=> Urate + NADH + H+ (R02103, EC 1.17.1.4). Catalysed by xanthine dehydrogenase small subunit: PVLB_16720; xanthine dehydrogenase large subunit: PVLB_16725.

Adenine ribonucleotide biosynthesis, IMP => ADP,ATP (module M00049, complete in this genome):
Step 1: IMP => N6-(1,2-Dicarboxyethyl)-AMP. GTP + IMP + L-Aspartate <=> GDP + Orthophosphate + N6-(1,2-Dicarboxyethyl)-AMP (R01135, EC 6.3.4.4). Catalysed by adenylosuccinate synthase: PVLB_02750.
Step 2: N6-(1,2-Dicarboxyethyl)-AMP => AMP. N6-(1,2-Dicarboxyethyl)-AMP <=> Fumarate + AMP (R01083, EC 4.3.2.2). Catalysed by adenylosuccinate lyase: PVLB_14995.
Step 3: AMP <=> ADP. ATP + AMP <=> 2 ADP (R00127, EC 2.7.4.3). Catalysed by adenylate kinase: adk (PVLB_19625).
Step 4: ADP <=> ATP. ATP + NDP <=> ADP + Nucleoside triphosphate (R00331, EC 2.7.4.6). Catalysed by nucleoside-diphosphate kinase: ndk.

Guanine ribonucleotide degradation, GMP => Urate (module M00959, complete in this genome):
Step 1: GMP => Guanosine. GMP + H2O <=> Guanosine + Orthophosphate (R01227, EC 3.1.3.5, 3.1.3.-). Catalysed by 5'-nucleotidase: PVLB_15435; 5'/3'-nucleotidase: surE; GMP/IMP 5'-nucleotidase: PVLB_24270.
Step 2: Guanosine <=> Guanine. Guanosine + Orthophosphate <=> Guanine + alpha-D-Ribose 1-phosphate (R02147, EC 2.4.2.1). Catalysed by purine-nucleoside/S-methyl-5'-thioadenosine phosphorylase / adenosine deaminase: PVLB_21890; purine/pyrimidine-nucleoside phosphorylase: PVLB_16525.
Step 3: Guanine => Xanthine. Guanine + H2O <=> Xanthine + Ammonia (R01676, EC 3.5.4.3). Catalysed by guanine deaminase: PVLB_15170, PVLB_16735.
Step 4: Xanthine => Urate. Reaction R02103 (PVLB_16720, PVLB_16725), as in step 7 of module M00958.

Pyrimidine deoxyribonucleotide biosynthesis, UDP => dTTP (module M00938, partly present):
Step 1: UDP <=> dUDP. Reaction R02018 (PVLB_05840, PVLB_05835), as in step 7 of module M00053.
Step 2: dUDP <=> dUTP. Reaction R02331 (ndk), as in step 8 of module M00053.
Step 3: dUTP => dUMP. dUTP + H2O <=> dUMP + Diphosphate (R02100, EC 3.6.1.23). Catalysed by dUTP diphosphatase: dut (PVLB_25040).
Step 4: dUMP => dTMP. dUMP + 5,10-Methylenetetrahydrofolate <=> Dihydrofolate + dTMP (R02101, EC 2.1.1.45). Catalysed by thymidylate synthase: thyA (PVLB_01360).
Step 5: dTMP => dTDP. Reaction R02094.
Step 6: dTDP <=> dTTP. ATP + dTDP <=> ADP + dTTP (R02093, EC 2.7.4.6). Catalysed by nucleoside-diphosphate kinase: ndk.

Further reactions:
- AMP => Adenine. AMP + H2O <=> Adenine + D-Ribose 5-phosphate (R00182, EC 3.2.2.4). Catalysed by AMP nucleosidase: PVLB_03215; pyrimidine/purine-5'-nucleotide nucleosidase: PVLB_11025.
- Adenine <=> AMP. AMP + Diphosphate <=> Adenine + 5-Phospho-alpha-D-ribose 1-diphosphate (R00190, EC 2.4.2.7). Catalysed by adenine phosphoribosyltransferase: PVLB_16610.
- Adenine => Hypoxanthine. Adenine + H2O <=> Hypoxanthine + Ammonia (R01244, EC 3.5.4.2). Catalysed by adenine deaminase: PVLB_22065.
- Hypoxanthine => IMP. IMP + Diphosphate <=> Hypoxanthine + 5-Phospho-alpha-D-ribose 1-diphosphate (R01132, EC 2.4.2.8). Catalysed by hypoxanthine phosphoribosyltransferase: PVLB_21345.
- dGTP => Deoxyguanosine. dGTP + H2O <=> Deoxyguanosine + Triphosphate (R01856, EC 3.1.5.1). Catalysed by dGTPase: PVLB_07725.
- dGMP => Deoxyguanosine. dGMP + H2O <=> Deoxyguanosine + Orthophosphate (R01968, EC 3.1.3.5). Catalysed by 5'-nucleotidase: PVLB_15435; 5'/3'-nucleotidase: surE.
- Guanine => GMP. GMP + Diphosphate <=> Guanine + 5-Phospho-alpha-D-ribose 1-diphosphate (R01229, EC 2.4.2.22, 2.4.2.8). Catalysed by hypoxanthine phosphoribosyltransferase: PVLB_21345; xanthine phosphoribosyltransferase: PVLB_24925.
- dGMP <=> dGDP. ATP + dGMP <=> ADP + dGDP (R02090, EC 2.7.4.8). Catalysed by guanylate kinase: gmk.
- CMP => Cytosine. CMP + H2O <=> Cytosine + D-Ribose 5-phosphate (R00510, EC 3.2.2.10). Catalysed by pyrimidine/purine-5'-nucleotide nucleosidase: PVLB_11025.
- Cytosine => Uracil. Cytosine + H2O <=> Uracil + Ammonia (R00974, EC 3.5.4.1). Catalysed by cytosine/creatinine deaminase: PVLB_15405.
- Uracil => UMP. UMP + Diphosphate <=> Uracil + 5-Phospho-alpha-D-ribose 1-diphosphate (R00966, EC 2.4.2.9). Catalysed by uracil phosphoribosyltransferase: upp (PVLB_21350); pyrimidine operon attenuation protein / uracil phosphoribosyltransferase: PVLB_02195, PVLB_14320.
- UMP => Uridine. UMP + H2O <=> Uridine + Orthophosphate (R00963, EC 3.1.3.5). Catalysed by 5'-nucleotidase: PVLB_15435; 5'/3'-nucleotidase: surE.
- UMP => Uracil. UMP + H2O <=> Uracil + D-Ribose 5-phosphate (R12955, EC 3.2.2.10). Catalysed by pyrimidine/purine-5'-nucleotide nucleosidase: PVLB_11025.
- Uridine <=> Uracil. Uridine + Orthophosphate <=> Uracil + alpha-D-Ribose 1-phosphate (R01876, EC 2.4.2.2). Catalysed by purine/pyrimidine-nucleoside phosphorylase: PVLB_16525.
- CMP => Cytidine. CMP + H2O <=> Cytidine + Orthophosphate (R00511, EC 3.1.3.5). Catalysed by 5'-nucleotidase: PVLB_15435; 5'/3'-nucleotidase: surE.
- CMP <=> CDP. ATP + CMP <=> ADP + CDP (R00512, EC 2.7.4.25). Catalysed by CMP/dCMP kinase: cmk (PVLB_06520).
- Cytidine <=> Cytosine. Cytidine + Orthophosphate <=> Cytosine + alpha-D-Ribose 1-phosphate (R02296, EC 2.4.2.2). Catalysed by purine/pyrimidine-nucleoside phosphorylase: PVLB_16525.
- dUMP => Deoxyuridine. dUMP + H2O <=> Deoxyuridine + Orthophosphate (R02102, EC 3.1.3.5). Catalysed by 5'-nucleotidase: PVLB_15435; 5'/3'-nucleotidase: surE.
- dCMP => Deoxycytidine. dCMP + H2O <=> Deoxycytidine + Orthophosphate (R01664, EC 3.1.3.5). Catalysed by 5'-nucleotidase: PVLB_15435; 5'/3'-nucleotidase: surE.
- dCMP <=> dCDP. ATP + dCMP <=> ADP + dCDP (R01665, EC 2.7.4.25). Catalysed by CMP/dCMP kinase: cmk.
- dCTP => dUTP. dCTP + H2O <=> dUTP + Ammonia (R02325, EC 3.5.4.13). Catalysed by dCTP deaminase: dcd (PVLB_05500).
- dTMP => Thymidine. dTMP + H2O <=> Thymidine + Orthophosphate (R01569, EC 3.1.3.5). Catalysed by 5'-nucleotidase: PVLB_15435; 5'/3'-nucleotidase: surE.
- dTMP => Thymine. dTMP + H2O <=> Thymine + 2-Deoxy-D-ribose 1-phosphate (R12956, EC 3.2.2.10). Catalysed by pyrimidine/purine-5'-nucleotide nucleosidase: PVLB_11025.
- Thymidine <=> Thymine. Thymidine + Orthophosphate <=> Thymine + 2-Deoxy-D-ribose 1-phosphate (R01570, EC 2.4.2.2). Catalysed by purine/pyrimidine-nucleoside phosphorylase: PVLB_16525.
- dTTP => dTMP. dTTP + H2O <=> dTMP + Diphosphate (R11323, EC 3.6.1.9). Catalysed by nucleoside triphosphate diphosphatase: mazG (PVLB_05990).
- Adenosine <=> Adenine. Adenosine + Orthophosphate <=> Adenine + alpha-D-Ribose 1-phosphate (R01561, EC 2.4.2.1). Catalysed by purine-nucleoside/S-methyl-5'-thioadenosine phosphorylase / adenosine deaminase: PVLB_21890; purine/pyrimidine-nucleoside phosphorylase: PVLB_16525.
- Xanthine => Xanthosine 5'-phosphate. Xanthosine 5'-phosphate + Diphosphate <=> Xanthine + 5-Phospho-alpha-D-ribose 1-diphosphate (R02142, EC 2.4.2.22, 2.4.2.8). Catalysed by hypoxanthine phosphoribosyltransferase: PVLB_21345; xanthine phosphoribosyltransferase: PVLB_24925.
- Xanthosine 5'-phosphate => Xanthosine. Xanthosine 5'-phosphate + H2O <=> Xanthosine + Orthophosphate (R02719, EC 3.1.3.5). Catalysed by 5'-nucleotidase: PVLB_15435; 5'/3'-nucleotidase: surE.
- Xanthosine <=> Xanthine. Xanthosine + Orthophosphate <=> Xanthine + alpha-D-Ribose 1-phosphate (R02297, EC 2.4.2.1). Catalysed by purine/pyrimidine-nucleoside phosphorylase: PVLB_16525.
- ATP => AMP. ATP + H2O <=> AMP + Diphosphate (R00087, EC 3.6.1.9). Catalysed by nucleoside triphosphate diphosphatase: mazG.
- GTP => GMP. GTP + H2O <=> GMP + Diphosphate (R00426, EC 3.6.1.9). Catalysed by nucleoside triphosphate diphosphatase: mazG.
- UTP => UMP. UTP + H2O <=> UMP + Diphosphate (R00662, EC 3.6.1.9). Catalysed by nucleoside triphosphate diphosphatase: mazG.
- CTP => CMP. CTP + H2O <=> CMP + Diphosphate (R00515, EC 3.6.1.9). Catalysed by nucleoside triphosphate diphosphatase: mazG.
- XTP => Xanthosine 5'-phosphate. XTP + H2O <=> Xanthosine 5'-phosphate + Diphosphate (R02720, EC 3.6.1.66). Catalysed by XTP/dITP diphosphohydrolase: PVLB_01570.
- dIDP <=> dITP. ATP + dIDP <=> ADP + dITP (R03530, EC 2.7.4.6). Catalysed by nucleoside-diphosphate kinase: ndk.
- dITP => 2'-Deoxyinosine 5'-phosphate. dITP + H2O <=> 2'-Deoxyinosine 5'-phosphate + Diphosphate (R03531, EC 3.6.1.66). Catalysed by XTP/dITP diphosphohydrolase: PVLB_01570.
- 2'-Deoxyinosine 5'-phosphate => Deoxyinosine. 2'-Deoxyinosine 5'-phosphate + H2O <=> Deoxyinosine + Orthophosphate (R12958, EC 3.1.3.5). Catalysed by 5'-nucleotidase: PVLB_15435; 5'/3'-nucleotidase: surE.
- IDP <=> ITP. ATP + IDP <=> ADP + ITP (R00722, EC 2.7.4.6). Catalysed by nucleoside-diphosphate kinase: ndk.
- dAMP <=> dADP. ATP + dAMP <=> ADP + dADP (R01547, EC 2.7.4.3). Catalysed by adenylate kinase: adk.
- dAMP => Deoxyadenosine. dAMP + H2O <=> Deoxyadenosine + Orthophosphate (R02088, EC 3.1.3.5). Catalysed by 5'-nucleotidase: PVLB_15435; 5'/3'-nucleotidase: surE.

Modules complete in this genome:
- Adenine ribonucleotide biosynthesis, IMP => ADP,ATP (M00049)
- Guanine ribonucleotide biosynthesis, IMP => GDP,GTP (M00050)
- Pyrimidine ribonucleotide biosynthesis, UMP => UDP/UTP,CDP/CTP (M00052)
- Deoxyribonucleotide biosynthesis, ADP/GDP/CDP/UDP => dATP/dGTP/dCTP/dUTP (M00053)
- Guanine ribonucleotide degradation, GMP => Urate (M00959)
- Adenine ribonucleotide degradation, AMP => Urate (M00958)
